One subsystem of Gut microbiome atlas model msp_0361, a genome-scale metabolic model of Firmicutes bacterium CAG:170 (metagenomic species pangenome msp_0361): 7 reactions.
The model file names no subsystems; reactions are grouped by the subsystem or pathway that their identifiers have in BiGG, VMH, KEGG or MetaCyc, so a group may be only a fragment of its pathway.

1. 5alpha-pregnane-3,20-dione:NADP+ 5-oxidoreductase, EC 1.3.1.30
   NADPH + H+ + Progesterone -> NADP + 5alpha-Pregnane-3,20-dione  (cytosol)

2. Estrone 3-sulfate sulfohydrolase, EC 3.1.6.1
   H2O + Estrone 3-sulfate -> Sulfate + H+ + Estrone  (cytosol)

3. Cortolone:NAD+ oxidoreductase, EC 1.1.1.53
   NADH + H+ + Urocortisone -> NAD + Cortolone  (cytosol)

4. Cortol:NAD+ oxidoreductase, EC 1.1.1.53
   NADH + H+ + Urocortisol -> NAD + Cortol  (cytosol)

5. 3alpha,20alpha,21-Trihydroxy-5beta-pregnane-11-one:NAD+, EC 1.1.1.53
   NADH + H+ + 5beta-Pregnane-3alpha,21-diol-11,20-dione -> NAD + 3alpha,20alpha,21-Trihydroxy-5beta-pregnane-11-one  (cytosol)

6. Pregnanediol:NAD+ oxidoreductase, EC 1.1.1.53
   NADH + H+ + 3alpha-Hydroxy-5beta-pregnane-20-one -> NAD + Diol  (cytosol)

7. 5alpha-Dihydrodeoxycorticosterone:NADP+ 5-oxidoreductase, EC 1.3.1.30
   NADPH + H+ + DOC <-> NADP + Allopregnane-21-ol-3,20-dione  (cytosol)

Subsystem: Steroid hormone biosynthesis